One subsystem of 37326.9 (emmamglass/ProbioticsAndWomensHealth), a genome-scale metabolic model of Nocardia brasiliensis: 8 reactions and 67 genes.
The model file names no subsystems; reactions are grouped by the subsystem or pathway that their identifiers have in BiGG, VMH, KEGG or MetaCyc, so a group may be only a fragment of its pathway.
Gene identifiers with a prefix, such as reb:XU06_25025, appear to be sequence matches in KEGG and can belong to other species.

reaction | equation | compartment | EC | gene rule | PMID
3-Hydroxypropionyl-CoA hydro-lyase | 3-Hydroxypropanoyl-CoA ⇌ H2O + Acrylyl-CoA | cytosol | 4.2.1.116, 4.2.1.17 | reb:XU06_25025 or dex:HWD60_13890 or nbr:O3I_002090 or nbr:O3I_006115 or nbr:O3I_010045 or nbr:O3I_040575 or nbr:O3I_001385 or nbr:O3I_029395 or nbr:O3I_032210 or nbr:O3I_037745 or nbr:O3I_002770 or nbr:O3I_002830 or nbr:O3I_002925 or nbr:O3I_004110 or nbr:O3I_006105 or nbr:O3I_039970 or nbr:O3I_003790 | -
Propanoyl-Coa:(Acceptor) 2,3-Oxidoreductase | Acrylyl-CoA + FADH2 → FAD + Propionyl-CoA | cytosol | 1.3.99.3 | nbr:O3I_015540 or hsl:OE_2710F or actw:F7P10_09485 or rha:RHA1_ro10306 or nbr:O3I_034225 or reh:H16_B2157 or nbr:O3I_017970 or psee:FRP1_20730 or noz:DMB37_18715 or nbr:O3I_003930 or nbr:O3I_019270 or rpa:RPA1710 or nbr:O3I_025350 or mhas:MHAS_01396 or hyn:F9K07_22795 or rpa:RPA1709 or nbr:O3I_015340 or nbr:O3I_019800 or tbh:Tbon_09115 or boz:DBV39_08730 or nbr:O3I_002490 or nbr:O3I_000075 or nbr:O3I_039735 or rrs:RoseRS_2972 or nbr:O3I_030570 or fre:Franean1_4497 | -
3-aminopropanal:NAD+ oxidoreductase | 3-Aminopropanal + H2O + NAD ⇌ NADH + 2 H+ + beta-Alanine | cytosol | 1.2.1.-, 1.2.1.19, 1.2.1.3 | anc:GBB76_12580 or bme:BMEII0141 or anx:ACH33_13110 or nbr:O3I_040760 or cgd:CR3_4330 or sld:T261_0279 or rhb:NY08_3164 or nbr:O3I_005735 or nbr:O3I_020155 | -
3-Aminopropanoate:2-oxoglutarate aminotransferase | 2-Oxoglutarate + beta-Alanine ⇌ 3-Oxopropanoate + L-Glutamate | cytosol | 2.6.1.19, 2.6.1.55 | lpil:LIP_2869 or nbr:O3I_026930 or deq:XM25_20920 or nbr:O3I_030610 or nbr:O3I_030445 or nbr:O3I_022530 or nbr:O3I_021425 | -
3-Oxopropanoate:NAD+ oxidoreductase (decarboxylating, | NAD + CoA + 3-Oxopropanoate ⇌ NADH + CO2 + Acetyl-CoA | cytosol | 1.2.1.18, 1.2.1.27 | nbr:O3I_006095 or nbr:O3I_030605 | -
3-Oxopropanoate:NADP+ oxidoreductase (decarboxylating, | NADP + CoA + 3-Oxopropanoate ⇌ NADPH + CO2 + Acetyl-CoA | cytosol | 1.2.1.18 | nbr:O3I_006095 or nbr:O3I_030605 | -
Pantoate:Beta-Alanine Ligase (Amp-Forming) | ATP + beta-Alanine + Pantoate → PPi + AMP + 2 H+ + PAN | cytosol | 6.3.2.1 | nbr:O3I_021445 or nbr:O3I_018860 or nbr:O3I_002255 | -
L-Aspartate 1-Carboxy-Lyase (Beta-Alanine-Forming) | L-Aspartate + H+ → beta-Alanine + CO2 | cytosol | 4.1.1.11, 4.1.1.15 | noz:DMB37_03300 or nbr:O3I_003125 or nbr:O3I_002260 | -

Genes: lpil:LIP_2869, nbr:O3I_026930, deq:XM25_20920, nbr:O3I_030610, nbr:O3I_030445, nbr:O3I_022530, nbr:O3I_021425, reb:XU06_25025, dex:HWD60_13890, nbr:O3I_002090, nbr:O3I_006115, nbr:O3I_010045, nbr:O3I_040575, nbr:O3I_001385, nbr:O3I_029395, nbr:O3I_032210, nbr:O3I_037745, nbr:O3I_002770, nbr:O3I_002830, nbr:O3I_002925, nbr:O3I_004110, nbr:O3I_006105, nbr:O3I_039970, nbr:O3I_003790, anc:GBB76_12580, bme:BMEII0141, anx:ACH33_13110, nbr:O3I_040760, cgd:CR3_4330, sld:T261_0279, rhb:NY08_3164, nbr:O3I_005735, nbr:O3I_020155, nbr:O3I_015540, hsl:OE_2710F, actw:F7P10_09485, rha:RHA1_ro10306, nbr:O3I_034225, reh:H16_B2157, nbr:O3I_017970, psee:FRP1_20730, noz:DMB37_18715, nbr:O3I_003930, nbr:O3I_019270, rpa:RPA1710, nbr:O3I_025350, mhas:MHAS_01396, hyn:F9K07_22795, rpa:RPA1709, nbr:O3I_015340, nbr:O3I_019800, tbh:Tbon_09115, boz:DBV39_08730, nbr:O3I_002490, nbr:O3I_000075, nbr:O3I_039735, rrs:RoseRS_2972, nbr:O3I_030570, fre:Franean1_4497, nbr:O3I_006095, nbr:O3I_030605, noz:DMB37_03300, nbr:O3I_003125, nbr:O3I_002260, nbr:O3I_021445, nbr:O3I_018860, nbr:O3I_002255

Subsystem: beta-Alanine metabolism